Fatty acid biosynthesis in Neisseria meningitidis serogroup C (strain 053442)
Subsystem of Path2Models BMID000000141969, a genome-scale metabolic model of Neisseria meningitidis serogroup C (strain 053442). It holds 43 reactions and 15 genes.
The model assigns no subsystems; reactions are grouped by the KEGG pathway of their KEGG reaction, so a group may be only a fragment of its pathway. Arrows are two-way because the pipeline did not curate directions.

1. R07765, EC 1.3.1.93
   H(+) + NADH(2-) + (2E)-Octadecenoyl-[acp] ⇌ Octadecanoyl-[acyl-carrier protein] + NAD(+)  (intracellular)
   Genes: NMCC_1807

2. Hexadecanoyl-[acyl-carrier protein]:malonyl-CoA C-acyltransferase(decarboxylating, oxoacyl- and enoyl-reducing), EC 1.3.1.9, 2.3.1.86
   H(+) + NADH(2-) + trans-Hexadec-2-enoyl-[acp] ⇌ NAD(+) + palmitoyl-[acyl-carrier protein]  (intracellular)
   Genes: NMCC_1807

3. R07762, EC 2.3.1.179, 2.3.1.199, 2.3.1.41
   CO(2) + 3-Oxostearoyl-[acp] + holo-[acyl-carrier protein] ⇌ carboxyacetyl-[acyl-carrier protein] + palmitoyl-[acyl-carrier protein]  (intracellular)
   Genes: NMCC_1613 or NMCC_1926

4. Hexadecanoyl-[acyl-carrier protein:malonyl-CoA C-acyltransferase(decarboxylating, oxoacyl- and enoyl-reducing and thioester-hydrolysing), EC 1.3.1.10, 2.3.1.85
   H(+) + trans-Hexadec-2-enoyl-[acp] + NADPH ⇌ NADP(+) + palmitoyl-[acyl-carrier protein]  (intracellular)
   Genes: NMCC_1807

5. R07763, EC 1.1.1.100
   H(+) + 3-Oxostearoyl-[acp] + NADPH ⇌ 3-Hydroxyoctadecanoyl-[acp] + NADP(+)  (intracellular)
   Genes: NMCC_0298

6. R07764, EC 4.2.1.134
   H2O + (2E)-Octadecenoyl-[acp] ⇌ 3-Hydroxyoctadecanoyl-[acp]  (intracellular)
   Genes: NMCC_1973

7. (3R)-3-Hydroxypalmitoyl-[acyl-carrier-protein]:NADP+ oxidoreductase, EC 1.1.1.100, 2.3.1.85, 2.3.1.86
   H(+) + 3-oxopalmitoyl-[acyl-carrier protein] + NADPH ⇌ (3R)-3-Hydroxypalmitoyl-[acyl-carrier protein] + NADP(+)  (intracellular)
   Genes: NMCC_0298

8. (3R)-3-Hydroxypalmitoyl-[acyl-carrier-protein] hydro-lyase, EC 2.3.1.85, 2.3.1.86, 4.2.1.59, 4.2.1.61
   H2O + trans-Hexadec-2-enoyl-[acp] ⇌ (3R)-3-Hydroxypalmitoyl-[acyl-carrier protein]  (intracellular)
   Genes: NMCC_1973

9. (3R)-3-Hydroxytetradecanoyl-[acyl-carrier-protein]:NADP+ oxidoreductase, EC 1.1.1.100, 2.3.1.85, 2.3.1.86
   H(+) + 3-Oxotetradecanoyl-[acp] + NADPH ⇌ (3R)-3-Hydroxytetradecanoyl-[acyl-carrier protein] + NADP(+)  (intracellular)
   Genes: NMCC_0298

10. (3R)-3-Hydroxypalmitoyl-[acyl-carrier-protein] hydro-lyase, EC 2.3.1.85, 2.3.1.86, 4.2.1.59, 4.2.1.61
   H2O + trans-Tetradec-2-enoyl-[acp] ⇌ (3R)-3-Hydroxytetradecanoyl-[acyl-carrier protein]  (intracellular)
   Genes: NMCC_1973

11. (3R)-3-Hydroxydodecanoyl-[acyl-carrier-protein]:NADP+ oxidoreductase, EC 1.1.1.100, 2.3.1.85, 2.3.1.86
   H(+) + 3-Oxododecanoyl-[acp] + NADPH ⇌ (R)-3-Hydroxydodecanoyl-[acp] + NADP(+)  (intracellular)
   Genes: NMCC_0298

12. (3R)-3-Hydroxybutanoyl-[acyl-carrier-protein] hydro-lyase, EC 2.3.1.85, 2.3.1.86, 4.2.1.58, 4.2.1.59, 4.2.1.60, 4.2.1.61
   H2O + trans-Dodec-2-enoyl-[acp] ⇌ (R)-3-Hydroxydodecanoyl-[acp]  (intracellular)
   Genes: NMCC_1973

13. (3R)-3-Hydroxydecanoyl-[acyl-carrier-protein]:NADP+ oxidoreductase, EC 1.1.1.100, 2.3.1.85, 2.3.1.86
   H(+) + 3-Oxodecanoyl-[acp] + NADPH ⇌ (3R)-3-Hydroxydecanoyl-[acyl-carrier protein] + NADP(+)  (intracellular)
   Genes: NMCC_0298

14. (3R)-3-Hydroxybutanoyl-[acyl-carrier-protein] hydro-lyase, EC 2.3.1.85, 2.3.1.86, 4.2.1.58, 4.2.1.59, 4.2.1.60, 4.2.1.61
   H2O + trans-Dec-2-enoyl-[acp] ⇌ (3R)-3-Hydroxydecanoyl-[acyl-carrier protein]  (intracellular)
   Genes: NMCC_1973

15. (3R)-3-Hydroxyoctanoyl-[acyl-carrier-protein]:NADP+ oxidoreductase, EC 1.1.1.100, 2.3.1.85, 2.3.1.86
   H(+) + 3-Oxooctanoyl-[acp] + NADPH ⇌ (3R)-3-Hydroxyoctanoyl-[acyl-carrier protein] + NADP(+)  (intracellular)
   Genes: NMCC_0298

16. (3R)-3-Hydroxybutanoyl-[acyl-carrier-protein] hydro-lyase, EC 2.3.1.85, 2.3.1.86, 4.2.1.58, 4.2.1.59, 4.2.1.61
   H2O + trans-Oct-2-enoyl-[acp] ⇌ (3R)-3-Hydroxyoctanoyl-[acyl-carrier protein]  (intracellular)
   Genes: NMCC_1973

17. (3R)-3-Hydroxyhexanoyl-[acyl-carrier-protein]:NADP+ oxidoreductase, EC 1.1.1.100, 2.3.1.85, 2.3.1.86
   H(+) + 3-Oxohexanoyl-[acp] + NADPH ⇌ (R)-3-Hydroxyhexanoyl-[acp] + NADP(+)  (intracellular)
   Genes: NMCC_0298

18. (3R)-3-Hydroxybutanoyl-[acyl-carrier-protein] hydro-lyase, EC 2.3.1.85, 2.3.1.86, 4.2.1.58, 4.2.1.59
   H2O + trans-Hex-2-enoyl-[acp] ⇌ (R)-3-Hydroxyhexanoyl-[acp]  (intracellular)
   Genes: NMCC_1973

19. (3R)-3-Hydroxybutanoyl-[acyl-carrier protein]:NADP+ oxidoreductase, EC 1.1.1.100, 2.3.1.85, 2.3.1.86
   H(+) + acetoacetyl-[acyl-carrier protein] + NADPH ⇌ NADP(+) + (3R)-3-Hydroxybutanoyl-[acyl-carrier protein]  (intracellular)
   Genes: NMCC_0298

20. (3R)-3-Hydroxybutanoyl-[acyl-carrier-protein] hydro-lyase, EC 4.2.1.58, 4.2.1.59
   H2O + But-2-enoyl-[acyl-carrier protein] ⇌ (3R)-3-Hydroxybutanoyl-[acyl-carrier protein]  (intracellular)
   Genes: NMCC_1973

21. Tetradecanoyl-[acyl-carrier protein]:malonyl-CoA C-acyltransferase(decarboxylating, oxoacyl- and enoyl-reducing and thioester-hydrolysing), EC 1.3.1.10, 2.3.1.85
   H(+) + trans-Tetradec-2-enoyl-[acp] + NADPH ⇌ NADP(+) + myristoyl-[acyl-carrier protein]  (intracellular)
   Genes: NMCC_1807

22. Tetradecanoyl-[acyl-carrier protein]:malonyl-[acyl-carrier-protein] C-acyltransferase (decarboxylating), EC 2.3.1.179, 2.3.1.180, 2.3.1.41, 2.3.1.85, 2.3.1.86
   CO(2) + 3-oxopalmitoyl-[acyl-carrier protein] + holo-[acyl-carrier protein] ⇌ carboxyacetyl-[acyl-carrier protein] + myristoyl-[acyl-carrier protein]  (intracellular)
   Genes: NMCC_1613 or NMCC_1926

23. Acyl-[acyl-carrier-protein]:malonyl-[acyl-carrier-protein] C-acyltransferase (decarboxylating), EC 2.3.1.179, 2.3.1.180, 2.3.1.41, 2.3.1.85, 2.3.1.86
   acetyl-[acyl-carrier protein] + carboxyacetyl-[acyl-carrier protein] ⇌ acetoacetyl-[acyl-carrier protein] + CO(2) + holo-[acyl-carrier protein]  (intracellular)
   Genes: NMCC_0303 or NMCC_1613 or NMCC_1926

24. acetyl-CoA:[acyl-carrier-protein] S-acetyltransferase, EC 2.3.1.179, 2.3.1.180, 2.3.1.38, 2.3.1.41, 2.3.1.85, 2.3.1.86
   CoA + acetyl-[acyl-carrier protein] ⇌ acetyl-CoA(4-) + holo-[acyl-carrier protein]  (intracellular)
   Genes: NMCC_0303

25. dodecanoyl-[acyl-carrier-protein]:malonyl-[acyl-carrier-protein] C-acyltransferase (decarboxylating), EC 2.3.1.179, 2.3.1.180, 2.3.1.41, 2.3.1.85, 2.3.1.86
   CO(2) + 3-Oxotetradecanoyl-[acp] + holo-[acyl-carrier protein] ⇌ carboxyacetyl-[acyl-carrier protein] + a dodecanoyl-[acp]  (intracellular)
   Genes: NMCC_1613 or NMCC_1926

26. Dodecanoyl-[acyl-carrier protein]:malonyl-CoA C-acyltransferase(decarboxylating, oxoacyl- and enoyl-reducing), EC 1.3.1.9, 2.3.1.86
   H(+) + NADH(2-) + trans-Dodec-2-enoyl-[acp] ⇌ a dodecanoyl-[acp] + NAD(+)  (intracellular)
   Genes: NMCC_1807

27. Dodecanoyl-[acyl-carrier protein]: malonyl-CoA C-acyltransferase(decarboxylating, oxoacyl- and enoyl-reducing and thioester-hydrolysing), EC 1.3.1.10, 2.3.1.85
   H(+) + trans-Dodec-2-enoyl-[acp] + NADPH ⇌ NADP(+) + a dodecanoyl-[acp]  (intracellular)
   Genes: NMCC_1807

28. Decanoyl-[acyl-carrier protein]:malonyl-CoA C-acyltransferase(decarboxylating, oxoacyl- and enoyl-reducing and thioester-hydrolysing), EC 1.3.1.10, 2.3.1.85
   H(+) + trans-Dec-2-enoyl-[acp] + NADPH ⇌ decanoyl-[acyl-carrier protein] + NADP(+)  (intracellular)
   Genes: NMCC_1807

29. Decanoyl-[acyl-carrier protein]:malonyl-[acyl-carrier-protein] C-acyltransferase (decarboxylating), EC 2.3.1.179, 2.3.1.180, 2.3.1.41, 2.3.1.85, 2.3.1.86
   CO(2) + 3-Oxododecanoyl-[acp] + holo-[acyl-carrier protein] ⇌ decanoyl-[acyl-carrier protein] + carboxyacetyl-[acyl-carrier protein]  (intracellular)
   Genes: NMCC_1613 or NMCC_1926

30. Decanoyl-[acyl-carrier protein]:malonyl-CoA C-acyltransferase(decarboxylating, oxoacyl- and enoyl-reducing), EC 1.3.1.9, 2.3.1.86
   H(+) + NADH(2-) + trans-Dec-2-enoyl-[acp] ⇌ decanoyl-[acyl-carrier protein] + NAD(+)  (intracellular)
   Genes: NMCC_1807

31. Tetradecanoyl-[acyl-carrier protein]:malonyl-CoA C-acyltransferase(decarboxylating, oxoacyl- and enoyl-reducing), EC 1.3.1.9, 2.3.1.86
   H(+) + NADH(2-) + trans-Tetradec-2-enoyl-[acp] ⇌ myristoyl-[acyl-carrier protein] + NAD(+)  (intracellular)
   Genes: NMCC_1807

32. Octanoyl-[acyl-carrier protein]:malonyl-CoA C-acyltransferase(decarboxylating, oxoacyl- and enoyl-reducing), EC 1.3.1.9, 2.3.1.86
   H(+) + NADH(2-) + trans-Oct-2-enoyl-[acp] ⇌ NAD(+) + octanoyl-[acyl-carrier protein]  (intracellular)
   Genes: NMCC_1807

33. Hexanoyl-[acyl-carrier protein]:malonyl-CoA C-acyltransferase(decarboxylating, oxoacyl- and enoyl-reducing), EC 1.3.1.9, 2.3.1.86
   H(+) + NADH(2-) + trans-Hex-2-enoyl-[acp] ⇌ Hexanoyl-[acp] + NAD(+)  (intracellular)
   Genes: NMCC_1807

34. hexanoyl-[acyl-carrier protein]:malonyl-[acyl-carrier-protein] C-acyltransferase (decarboxylating), EC 2.3.1.179, 2.3.1.180, 2.3.1.41, 2.3.1.85, 2.3.1.86
   CO(2) + 3-Oxooctanoyl-[acp] + holo-[acyl-carrier protein] ⇌ carboxyacetyl-[acyl-carrier protein] + Hexanoyl-[acp]  (intracellular)
   Genes: NMCC_1613 or NMCC_1926

35. Hexanoyl-[acyl-carrier protein]:oxoacyl- and enoyl-reducing and thioester-hydrolysing), EC 1.3.1.10, 2.3.1.85
   H(+) + trans-Hex-2-enoyl-[acp] + NADPH ⇌ Hexanoyl-[acp] + NADP(+)  (intracellular)
   Genes: NMCC_1807

36. Octanoyl-[acyl-carrier protein]:malonyl-CoA C-acyltransferase(decarboxylating, oxoacyl- and enoyl-reducing and thioester-hydrolysing), EC 1.3.1.10, 2.3.1.85
   H(+) + trans-Oct-2-enoyl-[acp] + NADPH ⇌ NADP(+) + octanoyl-[acyl-carrier protein]  (intracellular)
   Genes: NMCC_1807

37. Butyryl-[acyl-carrier protein]:malonyl-CoA C-acyltransferase(decarboxylating, oxoacyl- and enoyl-reducing and thioester-hydrolysing), EC 1.3.1.10
   H(+) + But-2-enoyl-[acyl-carrier protein] + NADPH ⇌ Butyryl-[acp] + NADP(+)  (intracellular)
   Genes: NMCC_1807

38. butyryl-[acyl-carrier protein]:malonyl-[acyl-carrier-protein] C-acyltransferase (decarboxylating), EC 2.3.1.179, 2.3.1.180, 2.3.1.41, 2.3.1.85, 2.3.1.86
   CO(2) + 3-Oxohexanoyl-[acp] + holo-[acyl-carrier protein] ⇌ carboxyacetyl-[acyl-carrier protein] + Butyryl-[acp]  (intracellular)
   Genes: NMCC_1613 or NMCC_1926

39. Butyryl-[acyl-carrier protein]:malonyl-CoA C-acyltransferase(decarboxylating, oxoacyl- and enoyl-reducing), EC 1.3.1.9, 2.3.1.86
   H(+) + NADH(2-) + But-2-enoyl-[acyl-carrier protein] ⇌ Butyryl-[acp] + NAD(+)  (intracellular)
   Genes: NMCC_1807

40. Octanoyl-[acyl-carrier protein]:malonyl-[acyl-carrier-protein] C-acyltransferase (decarboxylating), EC 2.3.1.179, 2.3.1.180, 2.3.1.41, 2.3.1.85, 2.3.1.86
   CO(2) + 3-Oxodecanoyl-[acp] + holo-[acyl-carrier protein] ⇌ carboxyacetyl-[acyl-carrier protein] + octanoyl-[acyl-carrier protein]  (intracellular)
   Genes: NMCC_1613 or NMCC_1926

41. Malonyl-CoA:[acyl-carrier-protein] S-malonyltransferase, EC 2.3.1.0, 2.3.1.39, 2.3.1.85, 2.3.1.86
   CoA + carboxyacetyl-[acyl-carrier protein] ⇌ malonyl-CoA(5-) + holo-[acyl-carrier protein]  (intracellular)
   Genes: NMCC_0301

42. Acetyl-CoA:carbon-dioxide ligase (ADP-forming), EC 6.4.1.2
   H(+) + malonyl-CoA(5-) + ADP + phosphate ⇌ acetyl-CoA(4-) + ATP + bicarbonate  (intracellular)
   Genes: NMCC_0360 or NMCC_0361 or NMCC_0635 or NMCC_1058

43. Palmitate:CoA ligase (AMP-forming), EC 6.2.1.12, 6.2.1.3
   diphosphate(3-) + AMP + palmitoyl-CoA ⇌ palmitate + CoA + ATP  (intracellular)
   Genes: NMCC_1187 or NMCC_1457 or MetaCyc_GJ7Z_1185_MONOMER or MetaCyc_GJ7Z_1455_MONOMER

Genes: NMCC_1807, NMCC_1973, NMCC_1613, NMCC_1926, NMCC_0298, NMCC_0303, NMCC_0301, NMCC_1187, NMCC_1457, MetaCyc_GJ7Z_1185_MONOMER, MetaCyc_GJ7Z_1455_MONOMER, NMCC_0360, NMCC_0361, NMCC_0635, NMCC_1058